Glyoxylate and dicarboxylate metabolism in Blautia faecis
Subsystem of 871665.38 (emmamglass/ProbioticsAndWomensHealth), a genome-scale metabolic model of Blautia faecis. It holds 5 reactions and 14 genes.
The model file names no subsystems; reactions are grouped by the subsystem or pathway that their identifiers have in BiGG, VMH, KEGG or MetaCyc, so a group may be only a fragment of its pathway.
Identifiers like tbh:Tbon_13510 are KEGG genes, often of other species, which seem to stand in for this genome's matching genes.

1. Nad+ Oxidoreductase (rxn33328_c), EC 1.17.1.9, 1.2.1.2
   Formate + NAD -> NADH + CO2  (cytosol)
   Genes: tbh:Tbon_13510 or mff:MFFC18_30690 or tos:Theos_1375 or amae:I876_05045

2. Phosphoglycolate Phosphatase, Glyoxysomal (rxn35247_c), EC 3.1.3.18
   2-Phosphoglycolate + H2O -> Phosphate + Glycolate  (cytosol)
   Genes: rum:CK1_19850 or bpb:bpr_I0670 or rum:CK1_34080 or rob:CK5_09400

3. Glycolate dehydrogenase (NAD) (rxn34300_c), EC 1.1.1.26, 1.1.1.29, 1.1.99.14
   NAD + Glycolate <-> Glyoxalate + NADH + H+  (cytosol)
   Genes: ehl:EHLA_3247

4. 2-Keto-4-Hydroxyglutaric Aldolase (rxn18964_c), EC 4.1.3.16, 4.1.3.42
   4-Hydroxy-2-oxoglutarate <-> Pyruvate + Glyoxalate  (cytosol)
   Genes: pft:JBW_03161 or tfr:BR63_09785 or blau:DQQ01_05265

5. (S)-2-Hydroxy-Acid Oxidase (rxn34231_c), EC 1.1.3.15
   O2 + Glycolate -> H2O2 + Glyoxalate  (cytosol)
   Genes: bts:Btus_1991 or gsu:GSU3297